One subsystem of myb71 (jotech/gapseq), a genome-scale metabolic model of an organism or community that the file does not name: 18 reactions and 25 genes.

reaction | equation | compartment | EC | gene rule | PMID
Propanoate:CoA ligase (AMP-forming) | ATP + CoA + Propionate -> PPi + H+ + AMP + Propionyl-CoA | cytosol | 6.2.1.17 | MYb71_1_2261 or MYb71_1_2332 or MYb71_2_1629 | -
L-Leucine:2-oxoglutarate aminotransferase | 2-Oxoglutarate + L-Leucine <-> L-Glutamate + 4MOP | cytosol | 2.6.1.42 | MYb71_1_1844 or MYb71_3_143 or MYb71_3_69 | -
L-Valine:2-oxoglutarate aminotransferase | 2-Oxoglutarate + L-Valine <-> L-Glutamate + 3-Methyl-2-oxobutanoate | cytosol | 2.6.1.42 | MYb71_1_1844 or MYb71_3_143 or MYb71_3_69 | -
L-Isoleucine:2-oxoglutarate aminotransferase | 2-Oxoglutarate + L-Isoleucine <-> L-Glutamate + 3MOP | cytosol | 2.6.1.42 | MYb71_1_1844 or MYb71_3_143 or MYb71_3_69 | -
2,3-Dihydroxy-3-methylbutanoate hydro-lyase | 2,3-Dihydroxy-isovalerate -> H2O + 3-Methyl-2-oxobutanoate | cytosol | 4.2.1.9 | MYb71_1_109 or MYb71_1_1984 or MYb71_2_1539 or MYb71_2_832 | -
ATP:propanoate adenylyltransferase | ATP + Propionate -> PPi + Propionyladenylate | cytosol | 6.2.1.17 | MYb71_1_2261 or MYb71_1_2332 or MYb71_2_1629 | -
Propionyladenylate:CoA propionyltransferase | CoA + Propionyladenylate -> H+ + AMP + Propionyl-CoA | cytosol | 6.2.1.17 | MYb71_1_2261 or MYb71_1_2332 or MYb71_2_1629 | -
(R)-2,3-Dihydroxy-3-methylbutanoate hydro-lyase | (2R)-2,3-dihydroxy-3-methylbutanoate -> H2O + 3-Methyl-2-oxobutanoate | cytosol | 4.2.1.9 | MYb71_1_109 or MYb71_1_1984 or MYb71_2_1539 or MYb71_2_832 | -
pyruvate:pyruvate acetaldehydetransferase (decarboxylating) | H+ + 2 Pyruvate -> CO2 + ALCTT | cytosol | 2.2.1.6 | MYb71_1_1705 or MYb71_1_1995 or MYb71_1_393 or MYb71_2_1378 or MYb71_2_2100 or MYb71_2_700 or MYb71_2_767 | -
2-Acetolactate pyruvate-lyase (carboxylating) | ALCTT + TPP <-> Pyruvate + 2-Hydroxyethyl-ThPP | cytosol | 2.2.1.6 | MYb71_1_1705 or MYb71_1_1995 or MYb71_1_393 or MYb71_2_1378 or MYb71_2_2100 or MYb71_2_700 or MYb71_2_767 | -
pyruvate:thiamin diphosphate acetaldehydetransferase (decarboxylating) | H+ + Pyruvate + TPP -> CO2 + 2-Hydroxyethyl-ThPP | cytosol | 1.2.4.1 | (MYb71_1_1456 or MYb71_1_910 or MYb71_2_1327 or MYb71_2_709) and (MYb71_1_1457 or MYb71_1_909 or MYb71_2_708) and (MYb71_1_1705 or MYb71_1_1995 or MYb71_1_393 or MYb71_2_1378 or MYb71_2_2100 or MYb71_2_700 or MYb71_2_767) | -
(S)-2-Aceto-2-hydroxybutanoate pyruvate-lyase (carboxylating) | 2-Hydroxyethyl-ThPP + 2-Oxobutyrate <-> TPP + 2-Aceto-2-hydroxybutanoate | cytosol | 2.2.1.6 | MYb71_1_1705 or MYb71_1_1995 or MYb71_1_393 or MYb71_2_1378 or MYb71_2_2100 or MYb71_2_700 or MYb71_2_767 | -
(S)-2-Acetolactate pyruvate-lyase (carboxylating) | TPP + (2S)-2-hydroxy-2-methyl-3-oxobutanoate <-> Pyruvate + 2-Hydroxyethyl-ThPP | cytosol | 2.2.1.6 | MYb71_1_1705 or MYb71_1_1995 or MYb71_1_393 or MYb71_2_1378 or MYb71_2_2100 or MYb71_2_700 or MYb71_2_767 | -
pyruvate:2-oxobutanoate acetaldehydetransferase (decarboxylating) | H+ + Pyruvate + 2-Oxobutyrate -> CO2 + 2-Aceto-2-hydroxybutanoate | cytosol | 2.2.1.6 | MYb71_1_1705 or MYb71_1_1995 or MYb71_1_393 or MYb71_2_1378 or MYb71_2_2100 or MYb71_2_700 or MYb71_2_767 | -
ketol-acid reductoisomerase (2-Acetolactate) | H+ + NADPH + 2-Aceto-2-hydroxybutanoate <-> NADP + 2,3-Dihydroxy-3-methylvalerate | cytosol | 1.1.1.86 | MYb71_1_1696 | -
(R)-2,3-Dihydroxy-3-methylpentanoate hydro-lyase | 2,3-Dihydroxy-3-methylvalerate -> H2O + 3MOP | cytosol | 4.2.1.9 | MYb71_1_109 or MYb71_1_1984 or MYb71_2_1539 or MYb71_2_832 | -
dihydroxy-acid dehydratase (2,3-dihydroxy-3-methylpentanoate) | 2,3-Dihydroxy-3-methylvalerate -> H2O + (R)-2-Oxo-3-methylpentanoate | cytosol | 4.2.1.9 | MYb71_1_109 or MYb71_1_1984 or MYb71_2_1539 or MYb71_2_832 | -
pyruvate:pyruvate acetaldehydetransferase (decarboxylating) | H+ + 2 Pyruvate -> CO2 + (2S)-2-hydroxy-2-methyl-3-oxobutanoate | cytosol | 2.2.1.6 | MYb71_1_1705 or MYb71_1_1995 or MYb71_1_393 or MYb71_2_1378 or MYb71_2_2100 or MYb71_2_700 or MYb71_2_767 | -

Genes: MYb71_1_1705, MYb71_1_1995, MYb71_1_393, MYb71_2_1378, MYb71_2_2100, MYb71_2_700, MYb71_2_767, MYb71_1_1456, MYb71_1_910, MYb71_2_1327, MYb71_2_709, MYb71_1_1457, MYb71_1_909, MYb71_2_708, MYb71_1_2261, MYb71_1_2332, MYb71_2_1629, MYb71_1_1844, MYb71_3_143, MYb71_3_69, MYb71_1_109, MYb71_1_1984, MYb71_2_1539, MYb71_2_832, MYb71_1_1696

Subsystem: L-isoleucine biosynthesis IV